One subsystem of AGORA2 Streptococcus pneumoniae 2070005, a genome-scale metabolic model of Streptococcus pneumoniae 2070005, version 2.01: 11 reactions and 12 genes.

1. 3-deoxy-D-arabino-heptulosonate 7-phosphate synthetase, EC 4.1.2.15
   D-Erythrose 4-phosphate + H2O + Phosphoenolpyruvate -> 2-Dehydro-3-deoxy-D-arabino-heptonate 7-phosphate + phosphate  (cytosol)
   Genes: unknown gene and (AMCSP11_RS11210 or AMCSP11_RS11205) and unknown gene
   MetaNetX MNXR1486

2. 3-dehydroquinate synthase, EC 4.2.3.4
   2-Dehydro-3-deoxy-D-arabino-heptonate 7-phosphate -> 3-Dehydroquinate + phosphate  (cytosol)
   Genes: AMCSP11_RS09760
   MetaNetX MNXR1594

3. 3-dehydroquinate dehydratase, irreversible, EC 4.2.1.10
   3-Dehydroquinate -> 3-Dehydroshikimate + H2O  (cytosol)
   Genes: AMCSP11_RS09770
   MetaNetX MNXR55233

4. shikimate dehydrogenase, EC 1.1.1.25
   3-Dehydroshikimate + H+ + NADPH <-> NADP+ + Shikimate  (cytosol)
   Genes: AMCSP11_RS09765
   MetaNetX MNXR55917

5. shikimate kinase, EC 2.7.1.71
   ATP + Shikimate -> ADP + H+ + Shikimate 5-phosphate  (cytosol)
   Genes: 914139.3.1355_1.peg
   MetaNetX MNXR4842

6. 3-phosphoshikimate 1-carboxyvinyltransferase, EC 2.5.1.19
   Phosphoenolpyruvate + Shikimate 5-phosphate <-> 5-O-(1-Carboxyvinyl)-3-phosphoshikimate + phosphate  (cytosol)
   Genes: 914139.3.1356.peg
   MetaNetX MNXR4464

7. chorismate synthase, EC 4.2.3.5
   5-O-(1-Carboxyvinyl)-3-phosphoshikimate -> chorismate + phosphate  (cytosol)
   Genes: 914139.3.1359_9.peg
   MetaNetX MNXR1160

8. chorismate mutase, EC 5.4.99.5
   chorismate -> Prephenate  (cytosol)
   Genes: 914139.3.1328_10.peg
   MetaNetX MNXR1159

9. L-arogenate:2-oxoglutarate aminotransferase, EC 2.6.1.57
   L-Arogenate + Oxaloacetate <-> L-aspartate + Prephenate  (cytosol)
   Genes: 914139.3.1518_21.peg or 914139.3.91_18.peg
   MetaNetX MNXR8691

10. prephenate dehydratase, EC 4.2.1.51
   H+ + Prephenate -> CO2 + H2O + keto-phenylpyruvate  (cytosol)
   Genes: 914139.3.1354_13.peg
   MetaNetX MNXR4404

11. Phenylalanine Transaminase, EC 2.6.1.1, 2.6.1.42, 2.6.1.5, 2.6.1.57, 2.6.1.58, 2.6.1.9
   2-Oxoglutarate + L-phenylalanine <-> L-glutamate + keto-phenylpyruvate  (cytosol)
   Genes: 914139.3.1518_21.peg or 914139.3.91_18.peg
   Rhea 25155; KEGG R00694; MetaNetX MNXR102631

Genes: 914139.3.1328_10.peg, 914139.3.1359_9.peg, AMCSP11_RS11210, AMCSP11_RS11205, AMCSP11_RS09760, AMCSP11_RS09770, 914139.3.1518_21.peg, 914139.3.91_18.peg, 914139.3.1354_13.peg, 914139.3.1356.peg, AMCSP11_RS09765, 914139.3.1355_1.peg

Subsystem: Phenylalanine metabolism